1581119.0 (lanl/friendlyNets): Peptidoglycan biosynthesis
Organism: Corynebacterium sp. HMSC05H05
8 reactions and 7 genes.
The model file names no subsystems; reactions are grouped by the subsystem or pathway that their identifiers have in BiGG, VMH, KEGG or MetaCyc, so a group may be only a fragment of its pathway.

1. UDP-N-acetylmuramoyl-L-alanyl-D-glutamate:L-lysine gamma-ligase (ADP-forming) (rxn02009_c0), EC 6.3.2.7
   L-Lysine + UDP-N-acetylmuramoyl-L-alanyl-D-glutamate + ATP → UDP-N-acetylmuramoyl-L-alanyl-D-glutamyl-L-lysine + ADP + Phosphate + H+  (cytosol)
   Genes: WP_070475155.1

2. UDP-N-acetylmuramoyl-L-alanyl-D-glutamyl-L-lysine:alanyl-D-alanine (rxn03141_c0), EC 6.3.2.10
   Ala-Ala + UDP-N-acetylmuramoyl-L-alanyl-gamma-D-glutamyl-L-lysine + ATP → ADP + Phosphate + H+ + UDPMurAc(oyl-L-Ala-D-gamma-Glu-L-Lys-D-Ala-D-Ala)  (cytosol)
   Genes: WP_070475156.1

3. UDPMurAc(oyl-L-Ala-D-gamma-Glu-L-Lys-D-Ala-D-Ala):undecaprenyl-phosphate phospho-N-acetylmuramoyl-pentapeptide-transferase (rxn03903_c0), EC 2.7.8.13
   Undecaprenylphosphate + UDPMurAc(oyl-L-Ala-D-gamma-Glu-L-Lys-D-Ala-D-Ala) ⇌ MurAc(oyl-L-Ala-D-gamma-Glu-L-Lys-D-Ala-D-Ala)-diphospho- undecaprenol + UMP  (cytosol)
   Genes: WP_070475157.1

4. UDP-N-acetylmuramoyl-L-alanyl-gamma-D-glutamyl-meso-2,6-diaminopimeloyl-D-alanyl-D-alanine:undecaprenyl-phosphate phospho-N-acetylmuramoyl-pentapeptide-transferase (rxn03904_c0), EC 2.7.8.13
   UDP-N-acetylmuramoyl-L-alanyl-D-glutamyl-6-carboxy-L-lysyl-D-alanyl- D-alanine + Undecaprenylphosphate ⇌ UMP + Undecaprenyl-diphospho-N-acetylmuramoyl-L-alanyl-D-glutamyl-meso-2-6-diaminopimeloyl-D-alanyl-D-alanine  (cytosol)
   Genes: WP_070475157.1

5. UDP-N-acetyl-D-glucosamine:undecaprenyl-diphospho-N-acetylmuramoyl-L-alanyl-gamma-D-glutamyl-meso-2,6-diaminopimeloyl-D-alanyl-D-alanine 4-beta-N-acetylglucosaminlytransferase (rxn03408_c0), EC 2.4.1.227
   UDP-N-acetylglucosamine + Undecaprenyl-diphospho-N-acetylmuramoyl-L-alanyl-D-glutamyl-meso-2-6-diaminopimeloyl-D-alanyl-D-alanine ⇌ UDP + Undecaprenyl-diphospho-N-acetylmuramoyl--N-acetylglucosamine-L-ala-D-glu-meso-2-6-diaminopimeloyl-D-ala-D-ala  (cytosol)
   Genes: WP_070475160.1

6. UDP-N-acetyl-D-glucosamine:N-acetyl-alpha-D-muramyl(oyl-L-Ala-gamma-D-Glu-L-Lys-D-Ala-D-Ala)-diphosphoundecaprenol 4-beta-N-acetylglucosaminlytransferase (rxn03933_c0), EC 2.4.1.227
   UDP-N-acetylglucosamine + MurAc(oyl-L-Ala-D-gamma-Glu-L-Lys-D-Ala-D-Ala)-diphospho- undecaprenol ⇌ UDP + Undecaprenyl-diphospho-N-acetylmuramoyl-(N-acetylglucosamine)-L-alanyl-gamma-D-glutamyl-L-lysyl-D-alanyl-D-alanine  (cytosol)
   Genes: WP_070475160.1

7. Undecaprenyl-diphospho-N-acetylmuramoyl-(N-acetylglucosamine)-L-alanyl-gamma-D-glutamyl-L-lysyl-D-alanyl-D-alanine:ammonia ligase (ADP-forming) (rxn03407_c0), EC 6.3.5.-
   Undecaprenyl-diphospho-N-acetylmuramoyl-(N-acetylglucosamine)-L-alanyl-gamma-D-glutamyl-L-lysyl-D-alanyl-D-alanine + ATP + NH3 → Undecaprenyl-diphospho-N-acetylmuramoyl-(N-acetylglucosamine)-L-alanyl-D-isoglutaminyl-L-lysyl-D-alanyl-D-alanine + ADP + Phosphate + H+  (cytosol)
   Genes: WP_070475753.1 or WP_070473582.1

8. Undecaprenyl-diphosphate phosphohydrolase (rxn03901_c0), EC 3.6.1.27
   H2O + Bactoprenyl diphosphate → Phosphate + 2 H+ + Undecaprenylphosphate  (cytosol)
   Genes: WP_070474054.1

Genes: WP_070475160.1, WP_070475157.1, WP_070475155.1, WP_070475753.1, WP_070473582.1, WP_070475156.1, WP_070474054.1